Transport, periplasmatic in an organism or community that the file does not name (part 2 of 7)
Subsystem of universal_model (complicatedZ/CGP), a genome-scale metabolic model of an organism or community that the file does not name. It holds 1581 reactions.

259. D-Mannose diffusion extracellular to periplasm
   D-Mannose [extracellular space] <=> D-Mannose [periplasm]

260. D-mannose transport via PEP:Pyr PTS, periplasmatic
   D-Mannose [periplasm] + Phosphoenolpyruvate [cytosol] => D-Mannose 6-phosphate [cytosol] + Pyruvate [cytosol]

261. mannose transport via ABC transporter, periplasmatic
   ATP [cytosol] + H2O [cytosol] + D-Mannose [periplasm] => ADP [cytosol] + H+ [cytosol] + phosphate [cytosol] + D-Mannose [cytosol]

262. D-Mannose Transport via Sodium Symport, periplasmatic
   D-Mannose [periplasm] + Sodium [periplasm] <=> Sodium [cytosol] + D-Mannose [cytosol]

263. L-methionine-R-sulfoxide diffusion extracellular to periplasm
   L-methionine-R-sulfoxide [extracellular space] <=> L-methionine-R-sulfoxide [periplasm]

264. L-methionine R-oxide transport via ABC system, periplasmatic
   ATP [cytosol] + H2O [cytosol] + L-methionine-R-sulfoxide [periplasm] => ADP [cytosol] + H+ [cytosol] + L-methionine-R-sulfoxide [cytosol] + phosphate [cytosol]

265. L-Methionine Sulfoxide diffusion extracellular to periplasm
   L-Methionine Sulfoxide [extracellular space] <=> L-Methionine Sulfoxide [periplasm]

266. L-methionine S-oxide transport via ABC system, periplasmatic
   ATP [cytosol] + H2O [cytosol] + L-Methionine Sulfoxide [periplasm] => ADP [cytosol] + H+ [cytosol] + L-Methionine Sulfoxide [cytosol] + phosphate [cytosol]

267. D-Methionine diffusion extracellular to periplasm
   D-Methionine [extracellular space] <=> D-Methionine [periplasm]

268. D-methionine transport via ABC system, periplasmatic
   ATP [cytosol] + H2O [cytosol] + D-Methionine [periplasm] => ADP [cytosol] + H+ [cytosol] + D-Methionine [cytosol] + phosphate [cytosol]

269. L-methionine diffusion extracellular to periplasm
   L-methionine [extracellular space] <=> L-methionine [periplasm]

270. L-methionine reversible transport via proton symport, periplasmatic
   H+ [periplasm] + L-methionine [periplasm] <=> H+ [cytosol] + L-methionine [cytosol]

271. L-methionine transport via ABC system, periplasmatic
   ATP [cytosol] + H2O [cytosol] + L-methionine [periplasm] => ADP [cytosol] + H+ [cytosol] + L-methionine [cytosol] + phosphate [cytosol]

272. magnesium diffusion extracellular to periplasm
   magnesium [extracellular space] <=> magnesium [periplasm]

273. magnesium transport via ABC system, periplasmatic
   ATP [cytosol] + H2O [cytosol] + magnesium [periplasm] => ADP [cytosol] + H+ [cytosol] + magnesium [cytosol] + phosphate [cytosol]

274. magnesium transport in/out via permease (no H+), periplasmatic
   magnesium [cytosol] <=> magnesium [periplasm]

275. Menaquinone Secretion/ Uptake (Menaquinone 8), periplasmatic
   Menaquinone 8 [cytosol] <=> Menaquinone 8 [periplasm]

276. Menaquinone 8 diffusion extracellular to periplasm
   Menaquinone 8 [extracellular space] <=> Menaquinone 8 [periplasm]

277. Mn2+ diffusion extracellular to periplasm
   Mn2+ [extracellular space] <=> Mn2+ [periplasm]

278. manganese transport in via proton symport, periplasmatic
   H+ [periplasm] + Mn2+ [periplasm] => H+ [cytosol] + Mn2+ [cytosol]

279. manganese transport via ABC system, periplasmatic
   ATP [cytosol] + H2O [cytosol] + Mn2+ [periplasm] => ADP [cytosol] + H+ [cytosol] + Mn2+ [cytosol] + phosphate [cytosol]

280. D-Mannitol diffusion extracellular to periplasm
   D-Mannitol [extracellular space] <=> D-Mannitol [periplasm]

281. mannitol transport via PEP:Pyr PTS, periplasmatic
   D-Mannitol [periplasm] + Phosphoenolpyruvate [cytosol] => D-Mannitol 1-phosphate [cytosol] + Pyruvate [cytosol]

282. mannitol transport in via proton symport, periplasmatic
   H+ [periplasm] + D-Mannitol [periplasm] <=> H+ [cytosol] + D-Mannitol [cytosol]

283. 3-(n-Morpholino)Propanesulfonic Acid diffusion extracellular to periplasm
   3-(n-Morpholino)Propanesulfonic Acid [extracellular space] <=> 3-(n-Morpholino)Propanesulfonic Acid [periplasm]

284. MOPS transport via ABC system, periplasmatic
   ATP [cytosol] + H2O [cytosol] + 3-(n-Morpholino)Propanesulfonic Acid [periplasm] => ADP [cytosol] + H+ [cytosol] + 3-(n-Morpholino)Propanesulfonic Acid [cytosol] + phosphate [cytosol]

285. methanesulfonate diffusion extracellular to periplasm
   methanesulfonate [extracellular space] <=> methanesulfonate [periplasm]

286. methanesulfonate transport via ABC system (periplasm), periplasmatic
   ATP [cytosol] + H2O [cytosol] + methanesulfonate [periplasm] => ADP [cytosol] + H+ [cytosol] + methanesulfonate [cytosol] + phosphate [cytosol]

287. Sodium diffusion extracellular to periplasm
   Sodium [extracellular space] <=> Sodium [periplasm]

288. Nicotinate diffusion extracellular to periplasm
   Nicotinate [extracellular space] <=> Nicotinate [periplasm]

289. Nicotinic acid transport by proton symport reversible, periplasmatic
   H+ [cytosol] + Nicotinate [cytosol] <=> H+ [periplasm] + Nicotinate [periplasm]

290. Uptake of Nicotinic Acid , periplasmatic
   Nicotinate [periplasm] => Nicotinate [cytosol]

291. Nicotinic acid transport in via ABC transporter, periplasmatic
   ATP [cytosol] + H2O [cytosol] + Nicotinate [periplasm] => ADP [cytosol] + H+ [cytosol] + Nicotinate [cytosol] + phosphate [cytosol]

292. sodium transport out via proton antiport, periplasmatic
   H+ [periplasm] + Sodium [cytosol] => H+ [cytosol] + Sodium [periplasm]

293. Nitrosochloramphenicol diffusion extracellular to periplasm
   Nitrosochloramphenicol [extracellular space] <=> Nitrosochloramphenicol [periplasm]

294. Nitrosochloramphenicol transport, reversible, hypothetical reaction, periplasmatic
   Nitrosochloramphenicol [periplasm] <=> Nitrosochloramphenicol [cytosol]

295. Transport of Ammonium ion, periplasmatic
   Ammonium [periplasm] <=> Ammonium [cytosol]

296. Ammonium diffusion extracellular to periplasm
   Ammonium [extracellular space] <=> Ammonium [periplasm]

297. Nitrate diffusion extracellular to periplasm
   Nitrate [extracellular space] <=> Nitrate [periplasm]

298. nitrate transport via ABC system, periplasmatic, EC 3.6.3.26
   ATP [cytosol] + H2O [cytosol] + Nitrate [periplasm] => ADP [cytosol] + H+ [cytosol] + phosphate [cytosol] + Nitrate [cytosol]

299. nitrate transport in via proton symport, periplasmatic
   H+ [periplasm] + Nitrate [periplasm] => H+ [cytosol] + Nitrate [cytosol]

300. nitrate transport in via nitrite antiport, periplasmatic
   Nitrate [periplasm] + Nitrite [cytosol] => Nitrite [periplasm] + Nitrate [cytosol]

301. Nitrite diffusion extracellular to periplasm
   Nitrite [extracellular space] <=> Nitrite [periplasm]

302. nitrite transport in via proton symport, irreversible, periplasmatic
   H+ [periplasm] + Nitrite [periplasm] => H+ [cytosol] + Nitrite [cytosol]

303. nitrite transport in via proton symport, reversible, periplasmatic
   H+ [periplasm] + Nitrite [periplasm] <=> H+ [cytosol] + Nitrite [cytosol]

304. nark, periplasmatic
   Nitrite [cytosol] => Nitrite [periplasm]

305. Nitrazepam, Benzalin, Neozepam diffusion extracellular to periplasm
   Nitrazepam, Benzalin, Neozepam [extracellular space] <=> Nitrazepam, Benzalin, Neozepam [periplasm]

306. Nitrazepam transport, reversible, hypothetical reaction, periplasmatic
   Nitrazepam, Benzalin, Neozepam [periplasm] <=> Nitrazepam, Benzalin, Neozepam [cytosol]

307. O2 diffusion extracellular to periplasm
   O2 [extracellular space] <=> O2 [periplasm]

308. O2 Transport (Diffusion), periplasmatic
   O2 [periplasm] <=> O2 [cytosol]

309. octadecanoate (n-C18:0) diffusion extracellular to periplasm
   octadecanoate (n-C18:0) [extracellular space] <=> octadecanoate (n-C18:0) [periplasm]

310. Octadecanoate transport via proton symport, periplasmatic
   H+ [periplasm] + octadecanoate (n-C18:0) [periplasm] => H+ [cytosol] + octadecanoate (n-C18:0) [cytosol]

311. Fatty Acid Transport via Diffusion, periplasmatic
   octadecanoate (n-C18:0) [periplasm] <=> octadecanoate (n-C18:0) [cytosol]

312. Orotate Transporter, periplasmatic
   H+ [periplasm] + Orotate [periplasm] => H+ [cytosol] + Orotate [cytosol]

313. Lead diffusion extracellular to periplasm
   Lead [extracellular space] <=> Lead [periplasm]

314. Lead (Pb+2) ABC transporter, periplasmatic
   ATP [cytosol] + H2O [cytosol] + Lead [cytosol] => ADP [cytosol] + H+ [cytosol] + Lead [periplasm] + phosphate [cytosol]

315. Protoheme diffusion extracellular to periplasm
   Protoheme [extracellular space] <=> Protoheme [periplasm]

316. Heme transport via ABC system, periplasmatic
   ATP [cytosol] + H2O [cytosol] + Protoheme [periplasm] => ADP [cytosol] + H+ [cytosol] + Protoheme [cytosol] + phosphate [cytosol]

317. L-phenylalanine diffusion extracellular to periplasm
   L-phenylalanine [extracellular space] <=> L-phenylalanine [periplasm]

318. L-phenylalanine transport via proton symport, periplasmatic
   H+ [periplasm] + L-phenylalanine [periplasm] => H+ [cytosol] + L-phenylalanine [cytosol]

319. Transport of L-Phenylalanine  via Diffusion, periplasmatic
   L-phenylalanine [periplasm] <=> L-phenylalanine [cytosol]

320. L-phenylalanine reversible transport via proton symport, periplasmatic
   H+ [periplasm] + L-phenylalanine [periplasm] <=> H+ [cytosol] + L-phenylalanine [cytosol]

321. Pimelate diffusion extracellular to periplasm
   Pimelate [extracellular space] <=> Pimelate [periplasm]

322. pimelate transport via diffusion, reversible, periplasmatic
   Pimelate [periplasm] <=> Pimelate [cytosol]

323. phosphate transport via ABC system, periplasmatic
   ATP [cytosol] + H2O [cytosol] + phosphate [periplasm] => ADP [cytosol] + H+ [cytosol] + 2 phosphate [cytosol]

324. PIt7ir, periplasmatic
   3 Sodium [periplasm] + phosphate [periplasm] => 3 Sodium [cytosol] + phosphate [cytosol]

325. hydrogenphosphate diffusion extracellular to periplasm
   phosphate [extracellular space] <=> phosphate [periplasm]

326. (R)-Pantothenate diffusion extracellular to periplasm
   (R)-Pantothenate [extracellular space] <=> (R)-Pantothenate [periplasm]

327. Pantothenate sodium symporter, periplasmatic
   Sodium [periplasm] + (R)-Pantothenate [periplasm] => Sodium [cytosol] + (R)-Pantothenate [cytosol]

328. Active Transport, periplasmatic
   Sodium [periplasm] + (R)-Pantothenate [periplasm] <=> Sodium [cytosol] + (R)-Pantothenate [cytosol]

329. Pantothenate reversible transport via proton symport, periplasmatic
   H+ [periplasm] + (R)-Pantothenate [periplasm] <=> H+ [cytosol] + (R)-Pantothenate [cytosol]

330. Pantothenate transport via ECF transporter, periplasmatic
   ATP [cytosol] + H2O [cytosol] + (R)-Pantothenate [periplasm] => ADP [cytosol] + H+ [cytosol] + phosphate [cytosol] + (R)-Pantothenate [cytosol]

331. L-proline diffusion extracellular to periplasm
   L-proline [extracellular space] <=> L-proline [periplasm]

332. proline transporter, periplasmatic
   Sodium [periplasm] + L-proline [periplasm] <=> Sodium [cytosol] + L-proline [cytosol]

333. Transport of Proline via Pat4, periplasmatic
   L-proline [periplasm] <=> L-proline [cytosol]

334. L-Proline Reversible Transport via Proton Symport, periplasmatic
   H+ [periplasm] + L-proline [periplasm] <=> H+ [cytosol] + L-proline [cytosol]

335. L-proline export via diffusion, periplasmatic
   L-proline [cytosol] => L-proline [periplasm]

336. L-proline transport via ABC system, periplasmatic
   ATP [cytosol] + H2O [cytosol] + L-proline [periplasm] => ADP [cytosol] + H+ [cytosol] + phosphate [cytosol] + L-proline [cytosol]

337. L proline transport in via proton symport, periplasmatic
   H+ [periplasm] + L-proline [periplasm] => H+ [cytosol] + L-proline [cytosol]

338. Na+/Proline-L Symporter, periplasmatic
   Sodium [periplasm] + L-proline [periplasm] => Sodium [cytosol] + L-proline [cytosol]

339. Pyridoxamine diffusion extracellular to periplasm
   Pyridoxamine [extracellular space] <=> Pyridoxamine [periplasm]

340. Pyridoxamine transport via ECF transporter, periplasmatic
   ATP [cytosol] + H2O [cytosol] + Pyridoxamine [periplasm] => ADP [cytosol] + H+ [cytosol] + phosphate [cytosol] + Pyridoxamine [cytosol]

341. Transport of Pyridoxamine via Diffusion, periplasmatic
   Pyridoxamine [periplasm] <=> Pyridoxamine [cytosol]

342. Pyridoxine diffusion extracellular to periplasm
   Pyridoxine [extracellular space] <=> Pyridoxine [periplasm]

343. Pyridoxine transport via ECF transporter, periplasmatic
   ATP [cytosol] + H2O [cytosol] + Pyridoxine [periplasm] => ADP [cytosol] + H+ [cytosol] + phosphate [cytosol] + Pyridoxine [cytosol]

344. Transport of Pyridoxine via Diffusion, periplasmatic
   Pyridoxine [periplasm] <=> Pyridoxine [cytosol]

345. Pyridoxal diffusion extracellular to periplasm
   Pyridoxal [extracellular space] <=> Pyridoxal [periplasm]

346. Pyridoxal transport via ECF transporter, periplasmatic
   ATP [cytosol] + H2O [cytosol] + Pyridoxal [periplasm] => ADP [cytosol] + H+ [cytosol] + phosphate [cytosol] + Pyridoxal [cytosol]

347. Transport of Pyridoxal , periplasmatic
   Pyridoxal [periplasm] <=> Pyridoxal [cytosol]

348. pyruvate diffusion extracellular to periplasm
   Pyruvate [extracellular space] <=> Pyruvate [periplasm]

349. Ubiquinone-8 uptake via ABC transporter, periplasmatic
   ATP [cytosol] + H2O [cytosol] + Ubiquinone-8 [periplasm] => ADP [cytosol] + H+ [cytosol] + phosphate [cytosol] + Ubiquinone-8 [cytosol]

350. Ubiquinone-8 diffusion extracellular to periplasm
   Ubiquinone-8 [extracellular space] <=> Ubiquinone-8 [periplasm]

351. R406 diffusion extracellular to periplasm
   R406 [extracellular space] <=> R406 [periplasm]

352. R788 (Fostamatinib) diffusion extracellular to periplasm
   R788 (Fostamatinib) [extracellular space] <=> R788 (Fostamatinib) [periplasm]

353. R788 (Fostamatinib) transport in via proton symport, periplasmatic
   H+ [periplasm] + R788 (Fostamatinib) [periplasm] => H+ [cytosol] + R788 (Fostamatinib) [cytosol]

354. Riboflavin diffusion extracellular to periplasm
   Riboflavin [extracellular space] <=> Riboflavin [periplasm]

355. riboflavin transport in via proton symport reversible, periplasmatic
   H+ [periplasm] + Riboflavin [periplasm] <=> H+ [cytosol] + Riboflavin [cytosol]

356. Riboflavin transport in via sodium symport reversible, periplasmatic
   Sodium [periplasm] + Riboflavin [periplasm] <=> Sodium [cytosol] + Riboflavin [cytosol]

357. Salicin diffusion extracellular to periplasm
   Salicin [extracellular space] <=> Salicin [periplasm]

358. salicin transport via PEP:Pyr PTS, periplasmatic
   Phosphoenolpyruvate [cytosol] + Salicin [periplasm] => Pyruvate [cytosol] + Salicin 6-phosphate [cytosol]

359. D-glucitol diffusion extracellular to periplasm
   D-glucitol [extracellular space] <=> D-glucitol [periplasm]

360. D sorbitol transport via PEPPyr PTS, periplasmatic
   Phosphoenolpyruvate [cytosol] + D-glucitol [periplasm] => Pyruvate [cytosol] + D-Sorbitol 6-phosphate [cytosol]

361. D sorbitol transport in via proton symport, periplasmatic
   H+ [periplasm] + D-glucitol [periplasm] <=> H+ [cytosol] + D-glucitol [cytosol]

362. L-serine diffusion extracellular to periplasm
   L-serine [extracellular space] <=> L-serine [periplasm]

363. L-serine reversible transport via proton symport, periplasmatic
   H+ [periplasm] + L-serine [periplasm] <=> H+ [cytosol] + L-serine [cytosol]

364. Major Facilitator (Mfs) Tcdb:2.A.1.44.1, periplasmatic
   L-serine [periplasm] <=> L-serine [cytosol]

365. Major Facilitator (Mfs) Tcdb:2.A.18.8.1, periplasmatic
   H+ [periplasm] + L-serine [periplasm] => H+ [cytosol] + L-serine [cytosol]

366. Siroheme diffusion extracellular to periplasm
   Siroheme [extracellular space] <=> Siroheme [periplasm]

367. Siroheme transport via ABC system, periplasmatic
   ATP [cytosol] + H2O [cytosol] + Siroheme [periplasm] => ADP [cytosol] + H+ [cytosol] + phosphate [cytosol] + Siroheme [cytosol]

368. Spermidine diffusion extracellular to periplasm
   Spermidine [extracellular space] <=> Spermidine [periplasm]

369. spermidine transport via ABC system, periplasmatic, EC 3.6.3.31
   ATP [cytosol] + H2O [cytosol] + Spermidine [periplasm] => ADP [cytosol] + H+ [cytosol] + phosphate [cytosol] + Spermidine [cytosol]

370. spermidine excretion (cytosol to extracellular), periplasmatic
   Spermidine [cytosol] => Spermidine [periplasm]

371. spermidine transport out via proton antiport, periplasmatic
   H+ [periplasm] + Spermidine [cytosol] => H+ [cytosol] + Spermidine [periplasm]

372. Sucrose diffusion extracellular to periplasm
   Sucrose [extracellular space] <=> Sucrose [periplasm]

373. sucrose transport via PEP:Pyr PTS, periplasmatic
   Phosphoenolpyruvate [cytosol] + Sucrose [periplasm] => Pyruvate [cytosol] + Sucrose 6-phosphate [cytosol]

374. sucrose transport in via proton symport, periplasmatic
   H+ [periplasm] + Sucrose [periplasm] => H+ [cytosol] + Sucrose [cytosol]

375. sulfoacetate diffusion extracellular to periplasm
   sulfoacetate [extracellular space] <=> sulfoacetate [periplasm]

376. sulfoacetate transport via ABC system, periplasmatic
   ATP [cytosol] + H2O [cytosol] + sulfoacetate [periplasm] => ADP [cytosol] + H+ [cytosol] + phosphate [cytosol] + sulfoacetate [cytosol]

377. Taurine diffusion extracellular to periplasm
   Taurine [extracellular space] <=> Taurine [periplasm]

378. taurine transport via ABC system, periplasmatic, EC 3.6.3.36
   ATP [cytosol] + H2O [cytosol] + Taurine [periplasm] => ADP [cytosol] + H+ [cytosol] + phosphate [cytosol] + Taurine [cytosol]

379. Thiamin diffusion extracellular to periplasm
   Thiamin [extracellular space] <=> Thiamin [periplasm]

380. thiamine transport via ABC system, periplasmatic
   ATP [cytosol] + H2O [cytosol] + Thiamin [periplasm] => ADP [cytosol] + H+ [cytosol] + phosphate [cytosol] + Thiamin [cytosol]

381. Thiamine Transport in via Proton Antiport, periplasmatic
   H+ [cytosol] + Thiamin [periplasm] <=> H+ [periplasm] + Thiamin [cytosol]

382. Thiamine export via diffusion, periplasmatic
   Thiamin [cytosol] => Thiamin [periplasm]

383. Thymidine diffusion extracellular to periplasm
   Thymidine [extracellular space] <=> Thymidine [periplasm]

384. Thymidine Transport in via Proton Symport Reversible, periplasmatic
   H+ [periplasm] + Thymidine [periplasm] <=> H+ [cytosol] + Thymidine [cytosol]

385. Thymidine Transport in via Sodium Symport, periplasmatic
   Sodium [periplasm] + Thymidine [periplasm] => Sodium [cytosol] + Thymidine [cytosol]

386. Trehalose diffusion extracellular to periplasm
   Trehalose [extracellular space] <=> Trehalose [periplasm]

387. trehalose transport via PEP:Pyr PTS, periplasmatic, EC 2.7.1.69
   Phosphoenolpyruvate [cytosol] + Trehalose [periplasm] => Pyruvate [cytosol] + alpha,alpha-Trehalose 6-phosphate [cytosol]

388. trehalose  transport via ABC system, periplasmatic
   ATP [cytosol] + H2O [cytosol] + Trehalose [periplasm] => ADP [cytosol] + H+ [cytosol] + phosphate [cytosol] + Trehalose [cytosol]

389. L-tryptophan diffusion extracellular to periplasm
   L-tryptophan [extracellular space] <=> L-tryptophan [periplasm]

390. L-tryptophan reversible transport via proton symport, periplasmatic
   H+ [periplasm] + L-tryptophan [periplasm] <=> H+ [cytosol] + L-tryptophan [cytosol]

391. tetradecanoate (n-C14:0) diffusion extracellular to periplasm
   tetradecanoate (n-C14:0) [extracellular space] <=> tetradecanoate (n-C14:0) [periplasm]

392. Tetradecanoate transport via proton symport, periplasmatic
   H+ [periplasm] + tetradecanoate (n-C14:0) [periplasm] => H+ [cytosol] + tetradecanoate (n-C14:0) [cytosol]

393. Tetradecanoate (Transport), periplasmatic
   tetradecanoate (n-C14:0) [periplasm] <=> tetradecanoate (n-C14:0) [cytosol]

394. L-tyrosine diffusion extracellular to periplasm
   L-tyrosine [extracellular space] <=> L-tyrosine [periplasm]

395. L-tyrosine reversible transport via proton symport, periplasmatic
   H+ [periplasm] + L-tyrosine [periplasm] <=> H+ [cytosol] + L-tyrosine [cytosol]

396. uracil diffusion extracellular to periplasm
   uracil [extracellular space] <=> uracil [periplasm]

397. uracil transport in via proton symport, periplasmatic
   H+ [periplasm] + uracil [periplasm] => H+ [cytosol] + uracil [cytosol]

398. uracil transport in via proton symport reversible, periplasmatic
   H+ [periplasm] + uracil [periplasm] <=> H+ [cytosol] + uracil [cytosol]

399. L-valine diffusion extracellular to periplasm
   L-valine [extracellular space] <=> L-valine [periplasm]

400. L-valine transport via ABC system, periplasmatic
   ATP [cytosol] + H2O [cytosol] + L-valine [periplasm] => ADP [cytosol] + H+ [cytosol] + phosphate [cytosol] + L-valine [cytosol]

401. L-Valine Transport via Diffusion (Extracellular to Cytosol), periplasmatic
   L-valine [periplasm] <=> L-valine [cytosol]

402. L-valine reversible transport via proton symport, periplasmatic
   H+ [periplasm] + L-valine [periplasm] <=> H+ [cytosol] + L-valine [cytosol]

403. L valine transport in via proton symport, periplasmatic
   H+ [periplasm] + L-valine [periplasm] => H+ [cytosol] + L-valine [cytosol]

404. L-Valine Transport in via Sodium Symport, periplasmatic
   Sodium [periplasm] + L-valine [periplasm] => Sodium [cytosol] + L-valine [cytosol]

405. Xanthine diffusion extracellular to periplasm
   Xanthine [extracellular space] <=> Xanthine [periplasm]

406. xanthine transport in via proton symport, periplasmatic
   H+ [periplasm] + Xanthine [periplasm] => H+ [cytosol] + Xanthine [cytosol]

407. xanthine transport in via proton symport, periplasmatic
   H+ [periplasm] + Xanthine [periplasm] <=> H+ [cytosol] + Xanthine [cytosol]

408. Diffusion, periplasmatic
   Pyridoxal 5-phosphate [periplasm] <=> Pyridoxal 5-phosphate [cytosol]

409. 2-Hydroxyphenylacetate diffusion extracellular to periplasm
   2-Hydroxyphenylacetate [extracellular space] <=> 2-Hydroxyphenylacetate [periplasm]

410. 2-Hydroxyphenylacetate transport in via proton symport reversible, periplasmatic
   H+ [periplasm] + 2-Hydroxyphenylacetate [periplasm] <=> H+ [cytosol] + 2-Hydroxyphenylacetate [cytosol]

411. 4-hydroxyphenylacetate diffusion extracellular to periplasm
   4-hydroxyphenylacetate [extracellular space] <=> 4-hydroxyphenylacetate [periplasm]

412. hydroxyphenylacetate transport in via proton symporter, periplasmatic
   H+ [periplasm] + 4-hydroxyphenylacetate [periplasm] <=> H+ [cytosol] + 4-hydroxyphenylacetate [cytosol]

413. acetoacetate diffusion extracellular to periplasm
   Acetoacetate [extracellular space] <=> Acetoacetate [periplasm]

414. Acetoacetate Transport via Proton Symport, periplasmatic
   H+ [periplasm] + Acetoacetate [periplasm] <=> Acetoacetate [cytosol] + H+ [cytosol]

415. acetaldehyde diffusion extracellular to periplasm
   Acetaldehyde [extracellular space] <=> Acetaldehyde [periplasm]

416. Acetaldehyde Reversible Transport, periplasmatic
   Acetaldehyde [periplasm] <=> Acetaldehyde [cytosol]

417. L-alanyl-L-aspartate diffusion extracellular to periplasm
   L-alanyl-L-aspartate [extracellular space] <=> L-alanyl-L-aspartate [periplasm]

418. L-alanyl-L-aspartate transport via ABC system, periplasmatic
   ATP [cytosol] + H2O [cytosol] + L-alanyl-L-aspartate [periplasm] => ADP [cytosol] + L-alanyl-L-aspartate [cytosol] + H+ [cytosol] + phosphate [cytosol]

419. L-alanyl-L-glutamine diffusion extracellular to periplasm
   L-alanyl-L-glutamine [extracellular space] <=> L-alanyl-L-glutamine [periplasm]

420. L-alanyl-L-glutamine transport via ABC system, periplasmatic
   ATP [cytosol] + H2O [cytosol] + L-alanyl-L-glutamine [periplasm] => ADP [cytosol] + L-alanyl-L-glutamine [cytosol] + H+ [cytosol] + phosphate [cytosol]

421. L-alanyl-L-glutamate diffusion extracellular to periplasm
   L-alanyl-L-glutamate [extracellular space] <=> L-alanyl-L-glutamate [periplasm]

422. L-alanyl-L-glutamate transport via ABC system, periplasmatic
   ATP [cytosol] + H2O [cytosol] + L-alanyl-L-glutamate [periplasm] => ADP [cytosol] + L-alanyl-L-glutamate [cytosol] + H+ [cytosol] + phosphate [cytosol]

423. L-alanylglycine diffusion extracellular to periplasm
   L-alanylglycine [extracellular space] <=> L-alanylglycine [periplasm]

424. L-alanylglycine transport via ABC system, periplasmatic
   ATP [cytosol] + H2O [cytosol] + L-alanylglycine [periplasm] => ADP [cytosol] + L-alanylglycine [cytosol] + H+ [cytosol] + phosphate [cytosol]

425. L-alanyl-L-histidine diffusion extracellular to periplasm
   L-alanyl-L-histidine [extracellular space] <=> L-alanyl-L-histidine [periplasm]

426. L-alanyl-L-histidine transport via ABC system, periplasmatic
   ATP [cytosol] + H2O [cytosol] + L-alanyl-L-histidine [periplasm] => ADP [cytosol] + L-alanyl-L-histidine [cytosol] + H+ [cytosol] + phosphate [cytosol]

427. L-alanyl-L-leucine diffusion extracellular to periplasm
   L-alanyl-L-leucine [extracellular space] <=> L-alanyl-L-leucine [periplasm]

428. L-alanyl-L-leucine transport via ABC system, periplasmatic
   ATP [cytosol] + H2O [cytosol] + L-alanyl-L-leucine [periplasm] => ADP [cytosol] + L-alanyl-L-leucine [cytosol] + H+ [cytosol] + phosphate [cytosol]

429. L-alanyl-L-threonine diffusion extracellular to periplasm
   L-alanyl-L-threonine [extracellular space] <=> L-alanyl-L-threonine [periplasm]

430. L-alanyl-L-threonine transport via ABC system, periplasmatic
   ATP [cytosol] + H2O [cytosol] + L-alanyl-L-threonine [periplasm] => ADP [cytosol] + L-alanyl-L-threonine [cytosol] + H+ [cytosol] + phosphate [cytosol]

431. D-alanine diffusion extracellular to periplasm
   D-alanine [extracellular space] <=> D-alanine [periplasm]

432. D-Alanine Transport via Proton Symport, periplasmatic
   H+ [periplasm] + D-alanine [periplasm] <=> D-alanine [cytosol] + H+ [cytosol]

433. Allantoin diffusion extracellular to periplasm
   Allantoin [extracellular space] <=> Allantoin [periplasm]

434. Allatoin transport in via proton symport, periplasmatic
   H+ [periplasm] + Allantoin [periplasm] <=> H+ [cytosol] + Allantoin [cytosol]

435. L-aspartate diffusion extracellular to periplasm
   L-aspartate [extracellular space] <=> L-aspartate [periplasm]

436. L-aspartate transport via ABC system, periplasmatic, EC 3.6.3.21
   ATP [cytosol] + H2O [cytosol] + L-aspartate [periplasm] => ADP [cytosol] + L-aspartate [cytosol] + H+ [cytosol] + phosphate [cytosol]

437. L-aspartate reversible transport via proton symport, periplasmatic
   H+ [periplasm] + L-aspartate [periplasm] <=> L-aspartate [cytosol] + H+ [cytosol]

438. Aspartate transport via proton symport (2 H), periplasmatic
   2 H+ [periplasm] + L-aspartate [periplasm] <=> L-aspartate [cytosol] + 2 H+ [cytosol]

439. Aspartate transport via proton symport (2 H) irreversible, periplasmatic
   2 H+ [periplasm] + L-aspartate [periplasm] => L-aspartate [cytosol] + 2 H+ [cytosol]

440. L-asparate transport via proton symport (3 H), periplasmatic
   3 H+ [periplasm] + L-aspartate [periplasm] => L-aspartate [cytosol] + 3 H+ [cytosol]

441. L-aspartate transport in via proton symport, periplasmatic
   H+ [periplasm] + L-aspartate [periplasm] => L-aspartate [cytosol] + H+ [cytosol]

442. (R)-3-hydroxybutyrate diffusion extracellular to periplasm
   (R)-3-hydroxybutyrate [extracellular space] <=> (R)-3-hydroxybutyrate [periplasm]

443. Transport of (R)-3-hydroxybutanoate [extraorganism-cytosol](passive), periplasmatic
   (R)-3-hydroxybutyrate [periplasm] <=> (R)-3-hydroxybutyrate [cytosol]

444. Choline diffusion extracellular to periplasm
   Choline [extracellular space] <=> Choline [periplasm]

445. choline transport via proton symport, reversible, periplasmatic
   H+ [periplasm] + Choline [periplasm] <=> Choline [cytosol] + H+ [cytosol]

446. Cyanate diffusion extracellular to periplasm
   Cyanate [extracellular space] <=> Cyanate [periplasm]

447. Cyanate transport via proton symport, periplasmatic
   H+ [periplasm] + Cyanate [periplasm] => H+ [cytosol] + Cyanate [cytosol]

448. ethanol diffusion extracellular to periplasm
   Ethanol [extracellular space] <=> Ethanol [periplasm]

449. ethanol reversible transport via proton symport, periplasmatic
   H+ [periplasm] + Ethanol [periplasm] <=> Ethanol [cytosol] + H+ [cytosol]

450. Ferrichrome diffusion extracellular to periplasm
   Ferrichrome [extracellular space] <=> Ferrichrome [periplasm]

451. Ferrichrome transport via ABC module, periplasmatic, EC 3.6.3.34
   ATP [cytosol] + H2O [cytosol] + Ferrichrome [periplasm] => ADP [cytosol] + H+ [cytosol] + phosphate [cytosol] + Ferrichrome [cytosol]

452. D-Galactonate diffusion extracellular to periplasm
   D-Galactonate [extracellular space] <=> D-Galactonate [periplasm]

453. D-galactonate transport via proton symport, reversible, periplasmatic
   H+ [periplasm] + D-Galactonate [periplasm] <=> H+ [cytosol] + D-Galactonate [cytosol]

454. D-Galactarate diffusion extracellular to periplasm
   D-Galactarate [extracellular space] <=> D-Galactarate [periplasm]

455. galactarate transport in via proton symport, periplasmatic
   H+ [periplasm] + D-Galactarate [periplasm] <=> D-Galactarate [cytosol] + H+ [cytosol]

456. D-gluconate diffusion extracellular to periplasm
   D-gluconate [extracellular space] <=> D-gluconate [periplasm]

457. D-gluconate transport via proton symport, reversible, periplasmatic
   H+ [periplasm] + D-gluconate [periplasm] <=> H+ [cytosol] + D-gluconate [cytosol]

458. D-glucarate(2-) diffusion extracellular to periplasm
   D-glucarate(2-) [extracellular space] <=> D-glucarate(2-) [periplasm]

459. glucarate transport in via proton symport, periplasmatic
   H+ [periplasm] + D-glucarate(2-) [periplasm] <=> D-glucarate(2-) [cytosol] + H+ [cytosol]

460. Glycyl-L-asparagine diffusion extracellular to periplasm
   Glycyl-L-asparagine [extracellular space] <=> Glycyl-L-asparagine [periplasm]

461. Glycyl-L-asparagine transport via ABC system, periplasmatic
   ATP [cytosol] + H2O [cytosol] + Glycyl-L-asparagine [periplasm] => ADP [cytosol] + Glycyl-L-asparagine [cytosol] + H+ [cytosol] + phosphate [cytosol]

462. Glycyl-L-aspartate diffusion extracellular to periplasm
   Glycyl-L-aspartate [extracellular space] <=> Glycyl-L-aspartate [periplasm]

463. Glycyl-L-aspartate transport via ABC system, periplasmatic
   ATP [cytosol] + H2O [cytosol] + Glycyl-L-aspartate [periplasm] => ADP [cytosol] + Glycyl-L-aspartate [cytosol] + H+ [cytosol] + phosphate [cytosol]

464. Gly-Cys diffusion extracellular to periplasm
   Gly-Cys [extracellular space] <=> Gly-Cys [periplasm]

465. Gly-Cys ABC transporter, periplasmatic
   ATP [cytosol] + H2O [cytosol] + Gly-Cys [periplasm] => ADP [cytosol] + Gly-Cys [cytosol] + H+ [cytosol] + phosphate [cytosol]

466. Glycyl-L-glutamine diffusion extracellular to periplasm
   Glycyl-L-glutamine [extracellular space] <=> Glycyl-L-glutamine [periplasm]

467. Glycyl-L-glutamine transport via ABC system, periplasmatic
   ATP [cytosol] + H2O [cytosol] + Glycyl-L-glutamine [periplasm] => ADP [cytosol] + Glycyl-L-glutamine [cytosol] + H+ [cytosol] + phosphate [cytosol]

468. Glycyl-L-glutamate diffusion extracellular to periplasm
   Glycyl-L-glutamate [extracellular space] <=> Glycyl-L-glutamate [periplasm]

469. Glycyl-L-glutamate transport via ABC system, periplasmatic
   ATP [cytosol] + H2O [cytosol] + Glycyl-L-glutamate [periplasm] => ADP [cytosol] + Glycyl-L-glutamate [cytosol] + H+ [cytosol] + phosphate [cytosol]

470. Glycylleucine diffusion extracellular to periplasm
   Glycylleucine [extracellular space] <=> Glycylleucine [periplasm]

471. Transport of Glycylleucine by the Apical Pept1 Amino Acid Transporters, periplasmatic
   H+ [periplasm] + Glycylleucine [periplasm] => Glycylleucine [cytosol] + H+ [cytosol]

472. Glycyl-L-methionine diffusion extracellular to periplasm
   Glycyl-L-methionine [extracellular space] <=> Glycyl-L-methionine [periplasm]

473. Glycyl-L-methionine transport via ABC system, periplasmatic
   ATP [cytosol] + H2O [cytosol] + Glycyl-L-methionine [periplasm] => ADP [cytosol] + Glycyl-L-methionine [cytosol] + H+ [cytosol] + phosphate [cytosol]

474. Glycylphenylalanine diffusion extracellular to periplasm
   Glycylphenylalanine [extracellular space] <=> Glycylphenylalanine [periplasm]

475. Glycyl-L-phenylalanine transport via ABC system, periplasmatic
   ATP [cytosol] + H2O [cytosol] + Glycylphenylalanine [periplasm] => ADP [cytosol] + Glycylphenylalanine [cytosol] + H+ [cytosol] + phosphate [cytosol]

476. Glycylproline diffusion extracellular to periplasm
   Glycylproline [extracellular space] <=> Glycylproline [periplasm]

477. Glycyl-L-proline transport via ABC system, periplasmatic
   ATP [cytosol] + H2O [cytosol] + Glycylproline [periplasm] => ADP [cytosol] + Glycylproline [cytosol] + H+ [cytosol] + phosphate [cytosol]

478. Glycyl-L-tyrosine diffusion extracellular to periplasm
   Glycyl-L-tyrosine [extracellular space] <=> Glycyl-L-tyrosine [periplasm]

479. Glycyl-L-tyrosine transport via ABC system, periplasmatic
   ATP [cytosol] + H2O [cytosol] + Glycyl-L-tyrosine [periplasm] => ADP [cytosol] + Glycyl-L-tyrosine [cytosol] + H+ [cytosol] + phosphate [cytosol]

480. Malonate diffusion extracellular to periplasm
   Malonate [extracellular space] <=> Malonate [periplasm]

481. Transport of malonate [extraorganism-cytosol](secondary symport), periplasmatic
   Sodium [periplasm] + Malonate [periplasm] <=> Sodium [cytosol] + Malonate [cytosol]

482. Hexadecanoate (n-C16:0) diffusion extracellular to periplasm
   Hexadecanoate (n-C16:0) [extracellular space] <=> Hexadecanoate (n-C16:0) [periplasm]

483. Hexadecanoate transport via proton symport, periplasmatic
   H+ [periplasm] + Hexadecanoate (n-C16:0) [periplasm] => H+ [cytosol] + Hexadecanoate (n-C16:0) [cytosol]

484. methanol diffusion extracellular to periplasm
   methanol [extracellular space] <=> methanol [periplasm]

485. Methanol Diffusion, periplasmatic
   methanol [periplasm] <=> methanol [cytosol]

486. L-methionyl-L-alanine diffusion extracellular to periplasm
   L-methionyl-L-alanine [extracellular space] <=> L-methionyl-L-alanine [periplasm]

487. L-methionyl-L-alanine transport via ABC system, periplasmatic
   ATP [cytosol] + H2O [cytosol] + L-methionyl-L-alanine [periplasm] => ADP [cytosol] + H+ [cytosol] + L-methionyl-L-alanine [cytosol] + phosphate [cytosol]

488. NMN diffusion extracellular to periplasm
   NMN [extracellular space] <=> NMN [periplasm]

489. NMN permease, periplasmatic
   NMN [periplasm] => NMN [cytosol]

490. O2 transport in via diffusion, periplasmatic
   O2 [periplasm] => O2 [cytosol]

491. Oxalate secretion by diffusion, periplasmatic
   oxalate(2-) [cytosol] => oxalate(2-) [periplasm]

492. oxalate(2-) diffusion extracellular to periplasm
   oxalate(2-) [extracellular space] <=> oxalate(2-) [periplasm]

493. phenylacetate diffusion extracellular to periplasm
   phenylacetate [extracellular space] <=> phenylacetate [periplasm]

494. phenylacetate transport in via proton symporter, periplasmatic
   H+ [periplasm] + phenylacetate [periplasm] <=> H+ [cytosol] + phenylacetate [cytosol]

495. keto-phenylpyruvate diffusion extracellular to periplasm
   keto-phenylpyruvate [extracellular space] <=> keto-phenylpyruvate [periplasm]

496. Phenylpyruvate transport in via proton symport reversible, periplasmatic
   H+ [periplasm] + keto-phenylpyruvate [periplasm] <=> H+ [cytosol] + keto-phenylpyruvate [cytosol]

497. PIt6b irreversible, periplasmatic
   H+ [periplasm] + phosphate [periplasm] => H+ [cytosol] + phosphate [cytosol]

498. Diphosphate export via proton symport, periplasmatic
   H+ [cytosol] + Diphosphate [cytosol] => H+ [periplasm] + Diphosphate [periplasm]

499. Diphosphate diffusion extracellular to periplasm
   Diphosphate [extracellular space] <=> Diphosphate [periplasm]

500. D-serine diffusion extracellular to periplasm
   D-serine [extracellular space] <=> D-serine [periplasm]

501. d_Serine transport via proton symport, periplasmatic
   H+ [periplasm] + D-serine [periplasm] <=> H+ [cytosol] + D-serine [cytosol]

502. thiosulfate(2-) diffusion extracellular to periplasm
   thiosulfate(2-) [extracellular space] <=> thiosulfate(2-) [periplasm]

503. thiosulfate transport via ABC system, periplasmatic, EC 3.6.3.25
   ATP [cytosol] + H2O [cytosol] + thiosulfate(2-) [periplasm] => ADP [cytosol] + H+ [cytosol] + phosphate [cytosol] + thiosulfate(2-) [cytosol]

504. Thiosulfate transport in via proton symport, periplasmatic
   H+ [periplasm] + thiosulfate(2-) [periplasm] <=> H+ [cytosol] + thiosulfate(2-) [cytosol]

505. 2-deoxy-D-ribose diffusion extracellular to periplasm
   2-deoxy-D-ribose [extracellular space] <=> 2-deoxy-D-ribose [periplasm]

506. Deoxyribose transport via ABC system, periplasmatic
   ATP [cytosol] + H2O [cytosol] + 2-deoxy-D-ribose [periplasm] => ADP [cytosol] + H+ [cytosol] + phosphate [cytosol] + 2-deoxy-D-ribose [cytosol]

507. etha[c] diffusion extracellular to periplasm
   Ethanolamine [extracellular space] <=> Ethanolamine [periplasm]

508. Ethanolamine transport in via proton symport, periplasmatic
   H+ [periplasm] + Ethanolamine [periplasm] => Ethanolamine [cytosol] + H+ [cytosol]

509. D-ribose diffusion extracellular to periplasm
   D-ribose [extracellular space] <=> D-ribose [periplasm]